Fatty acid elongation in Shigella flexneri 2002017
Subsystem of Shigella flexneri 2002017_GCF_000022245.1.seed (wupeng1998/PEAR), a genome-scale metabolic model of Shigella flexneri 2002017. It holds 14 reactions and 6 genes.
The model file names no subsystems; reactions are grouped by the subsystem or pathway that their identifiers have in BiGG, VMH, KEGG or MetaCyc, so a group may be only a fragment of its pathway.

1. Hexanoyl-CoA:acetyl-CoA C-acyltransferase, EC 2.3.1.16
   Acetyl-CoA + Hexanoyl-CoA <-> CoA + 3-Oxooctanoyl-CoA  (cytosol)
   Genes: WP_000438763.1 or WP_000531985.1

2. (S)-Hydroxydecanoyl-CoA hydro-lyase, EC 4.2.1.17, 4.2.1.74
   (S)-Hydroxydecanoyl-CoA <-> H2O + (2E)-Decenoyl-CoA  (cytosol)
   Genes: WP_000424986.1 or WP_000965917.1

3. (S)-3-Hydroxydodecanoyl-CoA hydro-lyase, EC 4.2.1.17, 4.2.1.74
   (S)-3-Hydroxydodecanoyl-CoA <-> H2O + (2E)-Dodecenoyl-CoA  (cytosol)
   Genes: WP_000424986.1 or WP_000965917.1

4. (S)-3-Hydroxyhexadecanoyl-CoA hydro-lyase, EC 4.2.1.17, 4.2.1.74
   (S)-3-Hydroxyhexadecanoyl-CoA <-> H2O + (2E)-Hexadecenoyl-CoA  (cytosol)
   Genes: WP_000424986.1 or WP_000965917.1

5. Octanoyl-CoA:acetyl-CoA C-acyltransferase, EC 2.3.1.16
   Acetyl-CoA + Octanoyl-CoA <-> CoA + 3-Oxodecanoyl-CoA  (cytosol)
   Genes: WP_000438763.1 or WP_000531985.1 or WP_000438763.1 or WP_000531985.1

6. myristoyl-CoA:acetylCoA C-myristoyltransferase, EC 2.3.1.155, 2.3.1.16
   Acetyl-CoA + Myristoyl-CoA <-> CoA + 3-Oxopalmitoyl-CoA  (cytosol)
   Genes: WP_000438763.1 or WP_000531985.1

7. (S)-Hydroxyoctanoyl-CoA hydro-lyase, EC 4.2.1.17, 4.2.1.74
   (S)-Hydroxyoctanoyl-CoA <-> H2O + (2E)-Octenoyl-CoA  (cytosol)
   Genes: WP_000424986.1 or WP_000965917.1

8. Decanoyl-CoA:acetyl-CoA C-acyltransferase, EC 2.3.1.16
   Acetyl-CoA + Decanoyl-CoA <-> CoA + 3-Oxododecanoyl-CoA  (cytosol)
   Genes: WP_000438763.1 or WP_000531985.1 or WP_000438763.1 or WP_000531985.1

9. (S)-Hydroxyhexanoyl-CoA:NAD+ oxidoreductase, EC 1.1.1.211, 1.1.1.35
   NAD + (S)-Hydroxyhexanoyl-CoA <-> NADH + H+ + 3-Oxohexanoyl-CoA  (cytosol)
   Genes: WP_000424986.1 or WP_000965917.1

10. butanoyl-CoA:acetyl-CoA C-butanoyltransferase, EC 2.3.1.16, 2.3.1.9
   Acetyl-CoA + Butyryl-CoA <-> CoA + 3-Oxohexanoyl-CoA  (cytosol)
   Genes: WP_000438763.1 or WP_000531985.1 or WP_000656037.1

11. Palmitoyl-CoA hydrolase, EC 3.1.2.2, 3.1.2.22
   H2O + Palmitoyl-CoA -> CoA + H+ + Palmitate  (cytosol)
   Genes: WP_000075874.1

12. (S)-3-Hydroxytetradecanoyl-CoA hydro-lyase, EC 4.2.1.17, 4.2.1.74
   (S)-3-Hydroxytetradecanoyl-CoA <-> H2O + (2E)-Tetradecenoyl-CoA  (cytosol)
   Genes: WP_000424986.1 or WP_000965917.1

13. (S)-Hydroxyhexanoyl-CoA hydro-lyase, EC 4.2.1.-, 4.2.1.17, 4.2.1.74
   (S)-Hydroxyhexanoyl-CoA <-> H2O + (2E)-Hexenoyl-CoA  (cytosol)
   Genes: WP_000424986.1 or WP_000965917.1

14. Lauroyl-CoA:acetyl-CoA C-acyltransferase, EC 2.3.1.16
   Acetyl-CoA + Lauroyl-CoA <-> CoA + 3-Oxotetradecanoyl-CoA  (cytosol)
   Genes: WP_000438763.1 or WP_000531985.1 or WP_000438763.1 or WP_000531985.1